bin36.mdl (vicru93/Community-scale-metabolic-modelling-in-AD): Pentose and glucuronate interconversions
Organism: an organism or community that the file does not name
9 reactions and 14 genes.
The model file names no subsystems; reactions are grouped by the subsystem or pathway that their identifiers have in BiGG, VMH, KEGG or MetaCyc, so a group may be only a fragment of its pathway.

reaction | equation | compartment | EC | gene rule | PMID
ATP:D-ribulose 5-phosphotransferase | ATP + D-Ribulose => ADP + H+ + D-Ribulose5-phosphate | cytosol | 2.7.1.47, 2.7.1.16 | bin36.fa_assembly.RAST.CDS.1393 and bin36.fa_assembly.RAST.CDS.1393_mRNA | -
D-xylose aldose-ketose-isomerase | Xylose <=> D-Lyxulose | cytosol | 5.3.1.5 | bin36.fa_assembly.RAST.CDS.153 | -
ATP:D-xylulose 5-phosphotransferase | ATP + D-Lyxulose => ADP + H+ + D-Xylulose5-phosphate | cytosol | 2.7.1.17 | bin36.fa_assembly.RAST.CDS.1829 and bin36.fa_assembly.RAST.CDS.1829_mRNA | -
L-ribulose-5-phosphate 4-epimerase | L-ribulose-5-phosphate <=> D-Xylulose5-phosphate | cytosol | 5.1.3.4 | bin36.fa_assembly.RAST.CDS.2257_mRNA and bin36.fa_assembly.RAST.CDS.2257 | -
UTP:alpha-D-glucose-1-phosphate uridylyltransferase | UTP + Glucose-1-phosphate => PPi + UDP-glucose | cytosol | 2.7.7.9 | bin36.fa_assembly.RAST.CDS.1418 and bin36.fa_assembly.RAST.CDS.1418_mRNA | -
UDP-glucose:NAD+ 6-oxidoreductase | H2O + 2 NAD + UDP-glucose <=> 2 NADH + 3 H+ + UDPglucuronate | cytosol | 1.1.1.22 | bin36.fa_assembly.RAST.CDS.368 and bin36.fa_assembly.RAST.CDS.368_mRNA | -
ATP:L-ribulose 5-phosphotransferase | ATP + L-Ribulose => ADP + H+ + L-ribulose-5-phosphate | cytosol | 2.7.1.16 | bin36.fa_assembly.RAST.CDS.1393 and bin36.fa_assembly.RAST.CDS.1393_mRNA | -
ATP:L-xylulose 1-phosphotransferase | ATP + L-Lyxulose => ADP + H+ + L-Xylulose 1-phosphate | cytosol | 2.7.1.5 | bin36.fa_assembly.RAST.CDS.1253_mRNA and bin36.fa_assembly.RAST.CDS.1253 | -
L-lyxose aldose-ketose-isomerase | L-Lyxulose <=> L-Lyxose | cytosol | 5.3.1.- | bin36.fa_assembly.RAST.CDS.1251 | -

Genes: bin36.fa_assembly.RAST.CDS.368, bin36.fa_assembly.RAST.CDS.368_mRNA, bin36.fa_assembly.RAST.CDS.1829, bin36.fa_assembly.RAST.CDS.1829_mRNA, bin36.fa_assembly.RAST.CDS.2257_mRNA, bin36.fa_assembly.RAST.CDS.2257, bin36.fa_assembly.RAST.CDS.1393, bin36.fa_assembly.RAST.CDS.1393_mRNA, bin36.fa_assembly.RAST.CDS.153, bin36.fa_assembly.RAST.CDS.1418, bin36.fa_assembly.RAST.CDS.1418_mRNA, bin36.fa_assembly.RAST.CDS.1253_mRNA, bin36.fa_assembly.RAST.CDS.1253, bin36.fa_assembly.RAST.CDS.1251